Citric acid cycle in Enterococcus faecalis B2867
Subsystem of AGORA2 Enterococcus faecalis B2867, a genome-scale metabolic model of Enterococcus faecalis B2867, version 2.01. It holds 4 reactions and 6 genes.

- Citrate => Acetate + Oxaloacetate in the cytosol. Citrate Lyase (EC 4.1.3.6), encoded by SOS_RS18340 or SOS_RS18335 or SOS_RS18345.
- L-malate + Nicotinamide adenine dinucleotide <=> proton + Nicotinamide adenine dinucleotide - reduced + Oxaloacetate in the cytosol. Malate Dehydrogenase (EC 1.1.1.299, 1.1.1.37), encoded by 1157393.3.248_38.peg or 1157393.3.706_38.peg.
- Fumarate + Ubiquinol-8 => Ubiquinone-8 + Succinate in the cytosol. fumarate reductase (EC 1.3.99.1), no gene assigned.
- Flavin adenine dinucleotide oxidized + Succinate <=> Flavin adenine dinucleotide reduced + Fumarate in the cytosol. succinate dehydrogenase (EC 1.3.5.2), encoded by SOS_RS13970.

Genes: SOS_RS18340, SOS_RS18335, SOS_RS18345, 1157393.3.248_38.peg, 1157393.3.706_38.peg, SOS_RS13970